One subsystem of Path2Models BMID000000142106, a genome-scale metabolic model of Lawsonia intracellularis N343: 8 reactions and 7 genes.
The model assigns no subsystems; reactions are grouped by the KEGG pathway of their KEGG reaction, so a group may be only a fragment of its pathway. Arrows are two-way because the pipeline did not curate directions.

1. L-serine hydro-lyase [adding 1-C-(indol-3-yl)glycerol 3-phosphate; L-tryptophan and glyceraldehyde-3-phosphate-forming], EC 4.2.1.20
   H2O + D-glyceraldehyde 3-phosphate + L-tryptophan zwitterion <=> L-serine + (1S,2R)-1-C-(indol-3-yl)glycerol 3-phosphate(2-)  (intracellular)
   Genes: trpA or trpB
   KEGG R02722

2. (1S,2R)-1-C-(indol-3-yl)glycerol 3-phosphate D-glyceraldehyde-3-phosphate-lyase, EC 4.1.2.8, 4.2.1.20
   indole + D-glyceraldehyde 3-phosphate <=> (1S,2R)-1-C-(indol-3-yl)glycerol 3-phosphate(2-)  (intracellular)
   Genes: trpA
   KEGG R02340

3. 1-(2-Carboxyphenylamino)-1-deoxy-D-ribulose-5-phosphate carboxy-lyase(cyclizing), EC 4.1.1.48
   H(+) + 1-(2-carboxylatophenylamino)-1-deoxy-D-ribulose 5-phosphate(3-) <=> CO(2) + H2O + (1S,2R)-1-C-(indol-3-yl)glycerol 3-phosphate(2-)  (intracellular)
   Genes: LAW_RS02280
   KEGG R03508

4. L-serine hydro-lyase (adding indole; L-tryptophan-forming), EC 4.2.1.122, 4.2.1.20
   H2O + L-tryptophan zwitterion <=> indole + L-serine  (intracellular)
   Genes: trpB or trpA
   KEGG R00674

5. N-(5-Phospho-D-ribosyl)anthranilate:pyrophosphate phosphoribosyl-transferase, EC 2.4.2.18
   anthranilate + 5-phosphoribosyl diphosphate <=> diphosphate(3-) + N-(5-phosphonato-beta-D-ribosyl)anthranilate  (intracellular)
   Genes: trpD
   KEGG R01073

6. N-(5-Phospho-beta-D-ribosyl)anthranilate ketol-isomerase, EC 5.3.1.24
   N-(5-phosphonato-beta-D-ribosyl)anthranilate <=> 1-(2-carboxylatophenylamino)-1-deoxy-D-ribulose 5-phosphate(3-)  (intracellular)
   Genes: LAW_RS02275
   KEGG R03509

7. Phosphoenolpyruvate:3-phosphoshikimate 5-O-(1-carboxyvinyl)-transferase, EC 2.5.1.19
   3-phosphoshikimate + phosphoenolpyruvate <=> 5-O-(1-carboxylatovinyl)-3-phosphonatoshikimate + phosphate  (intracellular)
   Genes: LAW_RS04255
   KEGG R03460

8. ATP:shikimate 3-phosphotransferase, EC 2.7.1.71
   H(+) + 3-phosphoshikimate + ADP <=> ATP + shikimate  (intracellular)
   Genes: LAW_RS03610
   KEGG R02412

Genes: trpA, trpB, LAW_RS02280, LAW_RS02275, trpD, LAW_RS04255, LAW_RS03610

Subsystem: Phenylalanine, tyrosine and tryptophan biosynthesis